28088.5 (emmamglass/ProbioticsAndWomensHealth), a genome-scale metabolic model of Legionella wadsworthii: subsystems with one or two reactions
The model file names no subsystems; reactions are grouped by the subsystem or pathway that their identifiers have in BiGG, VMH, KEGG or MetaCyc, so a group may be only a fragment of its pathway.
The model names genes by KEGG entries, such as lcj:NCTC11976_03086. These are probably homologs, not this organism's own genes.

citrate lyase activation
- Dephospho-CoA + ATP <-> 2'-(5''-triphosphoribosyl)-3'-dephospho-CoA + Adenine in the cytosol. Atp:3'-Dephospho-Coa 5-Triphosphoribosyltransferase (EC 2.4.2.52, 2.7.8.25), encoded by lcj:NCTC11976_03086.

beta-alanine biosynthesis II
- ATP + CoA + Propionate -> Propionyl-CoA + PPi + AMP + H+ in the cytosol. Propionate--Coa Ligase (EC 6.2.1.1, 6.2.1.17), encoded by lcj:NCTC11976_00502 or lok:Loa_02491.

Styrene degradation
- Acrylamide + H2O -> Acrylate + NH3 in the cytosol. Acrylamidase (EC 3.5.1.4), encoded by lcj:NCTC11976_02304 or lpo:LPO_1531 or lagg:B0E33_10030 or vei:Veis_0353.
- NH3 + PACT -> Benzyl cyanide + 2 H2O + H+ in the cytosol. NIT2 (NITRILASE 2) (EC 3.5.5.1), encoded by dar:Daro_3329.

superpathway of cytosolic glycolysis (plants), pyruvate dehydrogenase and TCA cycle
- NAD + CoA + 2-Oxoglutarate <-> NADH + CO2 + Succinyl-CoA in the cytosol. 2-Oxoglutarate dehydrogenase complex (EC 1.2.1.M9, 1.2.4.2, 1.8.1.4), encoded by lcj:NCTC11976_00213 or lcj:NCTC11976_00214 or lcj:NCTC11976_02374.

Biosynthesis of 12-, 14- and 16-membered macrolides
- Malonyl-CoA + 6 L-methylmalonyl-CoA + 6 NADPH + 13 H+ -> 8,8a-Deoxyoleandolide + H2O + 6 NADP + 7 CoA + 7 CO2 in the cytosol. R06453, encoded by ag:AAF82408.

N-Glycan biosynthesis
- Dolichyl phosphate + H+ + GDP-mannose <-> Dolichyl phosphate D-mannose + GDP in the cytosol. GDPmannose:dolichyl-phosphate O-beta-D-mannosyltransferase (EC 2.4.1.83), encoded by rjg:CCGE525_33060 or nst:Nstercoris_01236 or lcj:NCTC11976_01558.

Naphthalene degradation
- (2-Naphthyl)methanol + NAD <-> 2-Naphthaldehyde + NADH + H+ in the cytosol. Alcohol:Nad+ Oxidoreductase (EC 1.1.1.1), encoded by ret:RHE_CH00460 or hma:pNG7103 or gmc:GY4MC1_3092 or btro:FJR70_10400 or rle:RL3344 or nco:AAW31_04245 or lsh:CAB17_14235.
- 1-Naphthalenemethanol + NAD <-> 1-Naphthaldehyde + NADH + H+ in the cytosol. 1-Hydroxymethylnaphthalene:Nad+ Oxidoreductase (EC 1.1.1.1), encoded by ret:RHE_CH00460 or hma:pNG7103 or gmc:GY4MC1_3092 or btro:FJR70_10400 or rle:RL3344 or nco:AAW31_04245 or lsh:CAB17_14235.

Retinol metabolism
- Retinol + NAD <-> Retinal + NADH + H+ in the cytosol. Retinol Dehydrogenase (EC 1.1.1.1, 1.1.1.105), encoded by ret:RHE_CH00460 or hma:pNG7103 or gmc:GY4MC1_3092 or btro:FJR70_10400 or rle:RL3344 or nco:AAW31_04245 or lsh:CAB17_14235.

Ether lipid metabolism
- 1-Radyl-2-acyl-sn-glycero-3-phosphocholine + H2O <-> 1-Alkyl-sn-glycero-3-phosphocholine + Carboxylic acid + H+ in the cytosol. Plasmanylcholine 2-acylhydrolase (EC 3.1.1.4), encoded by sku:Sulku_2659.
- Plasmenylethanolamine + H2O <-> 1-Alkenylglycerophosphoethanolamine + Carboxylic acid + H+ in the cytosol. Plasmenylethanolamine 2-acylhydrolase (EC 3.1.1.4), encoded by sku:Sulku_2659.

Galactose metabolism
- UDP-glucose <-> UDP-galactose in the cytosol. 4-epimerase (EC 5.1.3.2), encoded by ptq:P700755_001633 or mtho:MOTHE_c06240 or lsh:CAB17_02330 or rbh:B4966_12930 or thb:N186_08950.
- D-Tagatose 6-phosphate + ATP <-> D-Tagatose 1,6-biphosphate + ADP + H+ in the cytosol. ATP:D-tagatose-6-phosphate 1-phosphotransferase (EC 2.7.1.11, 2.7.1.144, 2.7.1.56), encoded by lcj:NCTC11976_02649.

Biosynthesis of type II polyketide backbone
- 3,5,7,9,11,13,15-Heptaoxo-hexadecanoyl-[acp] <-> 7,9,12-Octaketide intermediate 1 in the cytosol. R09259, encoded by sco:SCO1272.

Sulfur metabolism
- 2 Cytochrome c3+ + H2S <-> S + H+ + 2 Cytochrome c2+ in the cytosol. hydrogen-sulfide:flavocytochrome c oxidoreductase (EC 1.8.2.3), encoded by enm:EBS_0331.
- HCN + H2S2O3 <-> Thiocyanate + H+ + Sulfite in the cytosol. thiosulfate:cyanide sulfurtranserase (EC 2.8.1.1), encoded by ipo:Ilyop_2771 or bra:BRADO1848 or frf:LO80_06760.

Butirosin and neomycin biosynthesis
- FMN + NADPH + H+ <-> FMNH2 + NADP in the cytosol. FMN reductase (EC 1.5.1.-, 1.5.1.29, 1.5.1.38), encoded by pog:Pogu_0314.

superpathway of seleno-compound metabolism
- O-Acetyl-L-serine + Selenide <-> Selenocysteine + Acetate in the cytosol. O3-Acetyl-L-serine acetate-lyase (adding hydrogen sulfide) (EC 2.5.1.47), encoded by lcj:NCTC11976_00733 or pfla:Pflav_073950.

pyruvate fermentation to acetate and lactate I
- NAD + CoA + Pyruvate <-> NADH + CO2 + Acetyl-CoA in the cytosol. Pyruvate Dehydrogenase (EC 1.2.1.-, 1.2.1.M10, 1.2.4.1), encoded by lcj:NCTC11976_02162 or llo:LLO_1761 or lcj:NCTC11976_02374 or lcj:NCTC11976_02164 or lsh:CAB17_14555 or lcj:NCTC11976_02375 or afri:E3E15_01370 or dor:Desor_4331.

unsaturated, even numbered fatty acid beta-oxidation
- 3-Hydroxybutanoyl-CoA <-> H2O + Crotonyl-CoA in the cytosol. Atech2 (EC 4.2.1.119, 4.2.1.17, 4.2.1.55), encoded by lcj:NCTC11976_01695 or dex:HWD60_13890.

Sphingolipid metabolism
- Sphinganine 1-phosphate <-> Phosphoethanolamine + Hexadecanal in the cytosol. Sphinganine-1-phosphate aldolase (EC 4.1.2.27), encoded by lcj:NCTC11976_02944.

Aminoacyl-tRNA biosynthesis
- Glu-tRNA(Gln) + H2O + ATP + L-Glutamine <-> Gln-tRNA(Gln) + ADP + Phosphate + L-Glutamate + H+ in the cytosol. Glu-Trna(Gln):L-Glutamine Amido-Ligase(Adp-Forming) (EC 6.3.5.7), encoded by lcj:NCTC11976_02059 or lcj:NCTC11976_02060 or lcj:NCTC11976_02061.
- Asn-tRNA(Asn) + ADP + Phosphate + L-Glutamate + 2 H+ <-> Asp-tRNA(Asn) + H2O + ATP + L-Glutamine in the cytosol. Asp-tRNA(Asn):L-glutamine amido-ligase (ADP-forming) (EC 6.3.5.6), encoded by lcj:NCTC11976_02059 or lcj:NCTC11976_02060 or lcj:NCTC11976_02061.

Biosynthesis of ansamycins
- AminoDHS -> AHBA + H2O + H+ in the cytosol. rxn04448 (EC 4.2.1.144), encoded by abat:CFX1CAM_1968 or dfe:Dfer_3211.
- Aminofructose 6-phosphate + ribose-5-phosphate <-> Iminoerythrose 4-phosphate + Sedoheptulose7-phosphate in the cytosol. 1-deoxy-1-imino-D-erythrose 4-phosphate synthase (EC 2.2.1.1), encoded by lcj:NCTC11976_00491.

C5-Branched dibasic acid metabolism
- Itaconate + ATP + CoA <-> Itaconyl-CoA + ADP + Phosphate in the cytosol. Itaconate--CoA ligase (ADP-forming) (EC 6.2.1.5), encoded by lcj:NCTC11976_00212 or lcj:NCTC11976_00211.

Carbon fixation in photosynthetic organisms
- D-fructose-6-phosphate + Glyceraldehyde3-phosphate <-> D-Xylulose5-phosphate + D-Erythrose4-phosphate in the cytosol. Transketolase, Putative (EC 2.2.1.1), encoded by lcj:NCTC11976_00491.
- Glycerone-phosphate + D-Erythrose4-phosphate <-> Sedoheptulose 1,7-bisphosphate in the cytosol. Sedoheptulose 1,7-Bisphosphate D-Glyceraldehyde-3-Phosphate-Lyase (EC 4.1.2.-, 4.1.2.13), encoded by lcj:NCTC11976_03275.

Tetracycline biosynthesis
- 1,3,10,11,12-pentahydroxytetracene-2-carboxamide + S-Adenosyl-L-methionine -> 6-Methylpretetramide + S-Adenosyl-homocysteine + H+ in the cytosol. S-adenosyl-L-methionine:pretetramid C-methyltransferase (EC 2.1.1.-, 2.1.1.M31), encoded by lsh:CAB17_01660.
- NADPH + O2 + H+ + 6-Methylpretetramide -> 4-Hydroxy-6-methylpretetramide + H2O + NADP in the cytosol. 6-methylpretetramide,NADPH:oxygen oxidoreductase (4-hydroxylating) (EC 1.14.-.-, 1.14.13.232), encoded by sfa:Sfla_5329.

cyanate degradation
- H+ + H2CO3 <-> H2O + CO2 in the cytosol. Carbonic acid hydro-lyase (EC 4.2.1.1), encoded by lcj:NCTC11976_03099 or alg:AQULUS_11450 or llg:44548918_02208 or lcj:NCTC11976_01590 or lcj:NCTC11976_02893 or scn:Solca_1877.

Lipoic acid metabolism
- Apoprotein + Octanoyl-ACP <-> Protein N6-(octanoyl)lysine + H+ + ACP in the cytosol. octanoyl-[acp]:protein N6-octanoyltransferase (EC 2.3.1.181), encoded by llo:LLO_1768.

Isoflavonoid biosynthesis
- Vestitone + NADP <-> 2'-Hydroformononetin + NADPH + 2 H+ in the cytosol. 2',7-dihydroxy-4',5'-methylenedioxyisoflavone reductase (EC 1.3.1.45), encoded by bcoh:BC6307_09560.

Kdo transfer to lipid IVA III (Chlamydia)
- CMP-KDO + kdo2-lipid iva <-> Kdo3-lipid IVA + CMP + H+ in the cytosol. Cmp-3-Deoxy-D-Manno-Oct-2-Ulosonate:(Kdo)2-Lipid Iva 3-Deoxy-D-Manno-Oct-2-Ulosonate Transferase [(2->8) Glycosidic Bond-Forming] (EC 2.4.99.14), encoded by lcj:NCTC11976_01299 or hhl:Halha_2401.

Ascorbate and aldarate metabolism
- Glucurone + 2 H2O + NAD <-> D-Glucarate + NADH + 3 H+ in the cytosol. D-Glucuronolactone:NAD+ oxidoreductase (EC 1.2.1.3), encoded by sld:T261_0279 or lcj:NCTC11976_03022 or lcj:NCTC11976_02015.
- L-Galactose + NAD <-> L-Galactono-1,4-lactone + NADH + H+ in the cytosol. L-Galactose:Nad+ 1-Oxidoreductase (EC 1.1.1.122, 1.1.1.316), encoded by lcj:NCTC11976_01732.

molybdenum cofactor biosynthesis
- Molybdopterin + ATP <-> 5'-O-{[({[(5aR,8R,9aR)-2-amino-4-oxo-6-sulfanyl-7-sulfido-3,5,5a,8,9a,10-hexahydro-4H-pyrano[3,2-g]pteridin-8-yl]methoxy}phosphinato)oxy]phosphinato}adenosine + PPi in the cytosol. ATP:molybdopterin adenylyltransferase (EC 2.7.7.75), encoded by bbay:A4V04_07180 or rpne:NCTC8284_03738.
- Molybdate + 5'-O-{[({[(5aR,8R,9aR)-2-amino-4-oxo-6-sulfanyl-7-sulfido-3,5,5a,8,9a,10-hexahydro-4H-pyrano[3,2-g]pteridin-8-yl]methoxy}phosphinato)oxy]phosphinato}adenosine + H+ <-> Mo-molybdopterin + H2O + AMP in the cytosol. Adenylyl-Molybdopterin:Molybdate Molybdate Transferase (Amp-Forming) (EC 2.10.1.1), encoded by iva:Isova_2221 or aai:AARI_04680 or lxl:KDY119_02433.

Phosphonate and phosphinate metabolism
- Fosfonet + H2O -> Phosphate + Acetate + H+ in the cytosol. Phosphonoacetate phosphonohydrolase (EC 3.11.1.2), encoded by sphx:E5675_16840.

Tropane, piperidine and pyridine alkaloid biosynthesis
- 2 Putrescine <-> Homospermidine + NH3 in the cytosol. Putrescine:putrescine 4-aminobutyltransferase (ammonia-forming) (EC 2.5.1.44), encoded by lsh:CAB17_03525.

sulfide oxidation III (persulfide dioxygenase)
- S-Sulfanylglutathione + H2O + O2 -> GSH + H+ + Sulfite in the cytosol. S-sulfanylglutathione:oxygen oxidoreductase (EC 1.13.11.18), encoded by lok:Loa_01823.

Ethylbenzene degradation
- Benzoyl acetyl-CoA + CoA <-> Benzoyl-CoA + Acetyl-CoA in the cytosol. R05506 (EC 2.3.1.-, 2.3.1.16), encoded by lcj:NCTC11976_02018.

superpathway of (Kdo)2-lipid A biosynthesis
- D-Ribulose5-phosphate <-> D-Arabinose5-phosphate in the cytosol. D-Arabinose-5-Phosphate Aldose-Ketose-Isomerase (EC 5.3.1.13), encoded by lcj:NCTC11976_02752.

hydrogen oxidation II (aerobic, NAD)
- NAD + H2 <-> NADH + H+ in the cytosol. Hydrogen:NAD+ oxidoreductase (EC 1.12.1.2, 1.12.1.5), encoded by nii:Nit79A3_2065.

glycerol degradation V
- Glycerone + Phosphoenolpyruvate -> Pyruvate + Glycerone-phosphate in the cytosol. Phosphoenolpyruvate:glycerone phosphotransferase (EC 2.7.1.121), encoded by cug:C1N91_08300.

Polyketide sugar unit biosynthesis
- dTDP-3-oxo-4,6-dideoxy-D-glucose + L-Glutamate <-> dTDP-3-amino-3,4,6-trideoxy-D-glucose + 2-Oxoglutarate in the cytosol. Dtdp-3-Amino-3,4,6-Trideoxy-D-Glucose:2-Oxoglutarate Aminotransferase (EC 2.6.1.-), encoded by plat:C6W10_35925.

enterobacterial common antigen biosynthesis
- UDP-N-acetylglucosamine + Undecaprenylphosphate <-> Undecaprenyl diphospho N-acetyl-glucosamine + UMP in the cytosol. Udp-N-Acetyl-D-Glucosamine:Undecaprenyl-Phosphate N-Acetyl-D-Glucosamine Phosphotransferase (EC 2.7.8.33), encoded by gur:Gura_3046.

iron reduction and absorption
- 2 Fe2+ [extracellular] <-> 2 Fe2+ [cytosol]. RXN-9458.ce, no gene assigned.

L-lysine biosynthesis I
- Pyruvate + L-Aspartate4-semialdehyde -> Dihydrodipicolinate + 2 H2O + H+ in the cytosol. L-Aspartate-4-Semialdehyde Hydro-Lyase (Adding Pyruvate And Cyclizing) (EC 4.2.1.52), no gene assigned.

nitrite-dependent anaerobic methane oxidation
- 2 NO <-> O2 + N2 in the cytosol. R09996, no gene assigned.

nitrogen fixation II (flavodoxin)
- H2O + ATP + 7 H+ + N2 + 6 Reduced-flavodoxins <-> ADP + Phosphate + 2 NH3 + 6 Oxidized-flavodoxins in the cytosol. Reduced Flavodoxin:Dinitrogen Oxidoreductase (Atp-Hydrolysing) (EC 1.19.6.1), no gene assigned.

assimilatory sulfate reduction II
- 3 H2O + H2S + 6 Oxidized-ferredoxins <-> 6 H+ + Sulfite + 6 Reduced-ferredoxins in the cytosol. SULFITE-REDUCTASE-FERREDOXIN-RXN (EC 1.8.7.1), no gene assigned.